Porphyrin and chlorophyll metabolism in Dehalococcoides sp. (strain GT)
Subsystem of Path2Models BMID000000141828, a genome-scale metabolic model of Dehalococcoides sp. (strain GT). It holds 24 reactions and 22 genes.
The model assigns no subsystems; reactions are grouped by the KEGG pathway of their KEGG reaction, so a group may be only a fragment of its pathway. Arrows are two-way because the pipeline did not curate directions.

1. ATP:cob(I)yrinic acid-a,c-diamide Cobeta-adenosyltransferase (MNXR55175_i), EC 2.5.1.17
   H(+) + ATP + Cob(I)yrinate a,c diamide <=> adenosylcob(III)yrinate a,c-diamide + triphosphate(4-)  (intracellular)
   Genes: DehalGT_0964

2. R05225 (MNXR36170_i), EC 6.3.5.10
   4 H(+) + 4 ADP + adenosylcobyrate + 4 L-glutamate + 4 phosphate <=> adenosylcob(III)yrinate a,c-diamide + 4 H2O + 4 ATP + 4 L-glutamine zwitterion  (intracellular)
   Genes: DehalGT_0781 or MetaCyc_GHAK_805_MONOMER

3. R05224 (MNXR36169_i), EC 6.3.5.9
   2 H2O + 2 ATP + 2 L-glutamine zwitterion + hydrogenobyrinate <=> 2 H(+) + 2 ADP + 2 L-glutamate + 2 phosphate + hydrogenobyrinate a,c-diamide  (intracellular)
   Genes: DehalGT_0156 or MetaCyc_GHAK_158_MONOMER

4. L-glutamate:tRNA(Glu) ligase (AMP-forming) (MNXR48752_i), EC 6.1.1.17, 6.1.1.24
   ATP + L-glutamate + tRNA(Glu) <=> diphosphate(3-) + AMP + L-glutamyl-tRNA(Glu)  (intracellular)
   Genes: DehalGT_1083 or MetaCyc_GHAK_1120_MONOMER

5. R05222 (MNXR356_i), EC 2.7.7.62
   H(+) + GTP + adenosylcobinamide phosphate(1-) <=> diphosphate(3-) + adenosylcobinamide-GDP  (intracellular)
   Genes: DehalGT_0591 or MetaCyc_GHAK_599_MONOMER

6. R05223 (MNXR496_i), EC 2.7.8.26
   H(+) + GMP(3-) + adenosylcobalamin <=> adenosylcobinamide-GDP + alpha-ribazole  (intracellular)
   Genes: DehalGT_0589 or MetaCyc_GHAK_597_MONOMER

7. R04594 (MNXR4671_i), EC 3.1.3.73
   alpha-ribazole + phosphate <=> alpha-ribazole 5'-phosphate(2-) + H2O  (intracellular)
   Genes: DehalGT_0590 or MetaCyc_GHAK_598_MONOMER

8. Nicotinate-nucleotide:dimethylbenzimidazole phospho-D-ribosyltransferase (MNXR3837_i), EC 2.4.2.21
   H(+) + alpha-ribazole 5'-phosphate(2-) + nicotinate <=> 5,6-dimethylbenzimidazole + nicotinate beta-D-ribonucleotide  (intracellular)
   Genes: DehalGT_0588 or MetaCyc_GHAK_596_MONOMER

9. cobyrinate:L-glutamine amido-ligase (ADP-forming) (MNXR36227_i), EC 6.3.5.11
   2 H(+) + 2 ADP + 2 L-glutamate + 2 phosphate + cob(II)yrinic acid a,c diamide(4-) <=> cob(II)yrinate(6-) + 2 H2O + 2 ATP + 2 L-glutamine zwitterion  (intracellular)
   Genes: DehalGT_0156

10. hydrogenobyrinic-acid-a,c-diamide:cobalt cobalt-ligase (ADP-forming) (MNXR55153_i), EC 6.6.1.2
   H2O + ATP + Co(2+) + hydrogenobyrinate a,c-diamide <=> 3 H(+) + ADP + phosphate + cob(II)yrinic acid a,c diamide(4-)  (intracellular)

11. ATP:cobinamide Cobeta-adenosyltransferase (MNXR1053_i), EC 2.5.1.17
   H(+) + cob(I)inamide + ATP <=> triphosphate(4-) + adenosylcobinamide  (intracellular)
   Genes: DehalGT_0964 or MetaCyc_GHAK_1000_MONOMER

12. R05221 (MNXR495_i), EC 2.7.1.156
   H(+) + ADP + adenosylcobinamide phosphate(1-) <=> ATP + adenosylcobinamide  (intracellular)
   Genes: DehalGT_0591

13. R06558 (MNXR60183_i), EC 2.7.1.156
   H(+) + GTP + adenosylcobinamide <=> H(+) + GDP(2-) + adenosylcobinamide phosphate(1-)  (intracellular)
   Genes: DehalGT_0591

14. adenosylcobyric acid:(R)-1-aminopropan-2-yl phosphate ligase (MNXR469_i), EC 6.3.1.10
   H(+) + ADP + adenosylcobinamide phosphate(1-) + phosphate <=> (R)-1-ammoniopropan-2-yl phosphate(1-) + ATP + adenosylcobyrate  (intracellular)
   Genes: DehalGT_0586 or DehalGT_0921 or MetaCyc_GHAK_594_MONOMER

15. adenosylcobyric acid:(R)-1-aminopropan-2-ol ligase (ADP-forming) (MNXR468_i), EC 6.3.1.10
   H(+) + adenosylcobinamide + ADP + phosphate <=> (2R)-2-hydroxypropylammonium + ATP + adenosylcobyrate  (intracellular)
   Genes: DehalGT_0586 or DehalGT_0921

16. adenosylcobinamide amidohydrolase (MNXR494_i), EC 3.5.1.90
   H2O + adenosylcobinamide <=> (2R)-2-hydroxypropylammonium + adenosylcobyrate  (intracellular)
   Genes: DehalGT_0586 or DehalGT_0921

17. ATP:cob(I)alamin Co-beta-adenosyltransferase (MNXR39725_i), EC 2.5.1.17
   H(+) + ATP + cob(I)alamin <=> triphosphate(4-) + adenosylcobalamin  (intracellular)
   Genes: MetaCyc_GHAK_1000_MONOMER

18. protoheme ferro-lyase (protoporphyrin-forming) (MNXR55401_i), EC 4.99.1.1
   2 H(+) + heme b <=> Fe(2+) + Protoporphyrin  (intracellular)

19. Magnesium-protoporphyrin IX chelatase (MNXR55730_i), EC 6.6.1.1
   H2O + ATP + Mg(2+) + Protoporphyrin <=> 3 H(+) + ADP + phosphate + Mg-protoporphyrin  (intracellular)
   Genes: MetaCyc_GHAK_856_MONOMER

20. Uroporphyrinogen-III carboxy-lyase (MNXR5288_i), EC 4.1.1.37
   4 H(+) + uroporphyrinogen III(8-) <=> 4 CO(2) + coproporphyrinogen III(4-)  (intracellular)

21. coproporphyrinogen-III:S-adenosyl-L-methionine oxidoreductase(decarboxylating) (MNXR1273_i), EC 1.3.99.22
   2 CO(2) + 2 5'-deoxyadenosine + protoporphyrinogen(2-) + 2 L-methionine zwitterion <=> 2 S-adenosyl-L-methionine + coproporphyrinogen III(4-)  (intracellular)
   Genes: DehalGT_0737 or MetaCyc_GHAK_760_MONOMER

22. S-adenosyl-L-methionine:precorrin-4 C11 methyltransferase (MNXR4113_i), EC 2.1.1.133
   H(+) + precorrin-5(8-) + S-adenosyl-L-homocysteine <=> precorrin-4(8-) + S-adenosyl-L-methionine  (intracellular)

23. Coproporphyrinogen:oxygen oxidoreductase(decarboxylating) (MNXR1272_i), EC 1.3.3.3
   2 H(+) + dioxygen + coproporphyrinogen III(4-) <=> 2 CO(2) + 2 H2O + protoporphyrinogen(2-)  (intracellular)
   Genes: DehalGT_0737

24. Precorrin 8X 11,12-methylmutase (MNXR32101_i), EC 5.4.1.2
   H(+) + precorrin-8X(7-) <=> hydrogenobyrinate  (intracellular)

Genes: DehalGT_0737, MetaCyc_GHAK_760_MONOMER, DehalGT_1083, MetaCyc_GHAK_1120_MONOMER, DehalGT_0156, MetaCyc_GHAK_158_MONOMER, DehalGT_0964, DehalGT_0781, MetaCyc_GHAK_805_MONOMER, MetaCyc_GHAK_1000_MONOMER, DehalGT_0591, MetaCyc_GHAK_599_MONOMER, DehalGT_0589, MetaCyc_GHAK_597_MONOMER, DehalGT_0590, MetaCyc_GHAK_598_MONOMER, DehalGT_0588, MetaCyc_GHAK_596_MONOMER, DehalGT_0586, DehalGT_0921, MetaCyc_GHAK_594_MONOMER, MetaCyc_GHAK_856_MONOMER